Cardiolipin Biosynthesis CL(15:0/i-19:0/i-24:0/i-24:0) (SMP0205530)

Organism: Homo sapiens
Category: Metabolite Pathway / Metabolic

Reactions among these elements
1. Dihydroxyacetone phosphate + NADH => Glycerol 3-phosphate + NAD; enzyme: Glycerol-3-phosphate dehydrogenase [NAD(+)], cytoplasmic (GPD1)
2. Pentadecanoyl-CoA + Glycerol 3-phosphate => Coenzyme A + LysoPA(15:0/0:0); enzyme: Glycerol-3-phosphate acyltransferase (GPAM), glycerol-3-phosphate acyltransferase

Proteins
Glycerol-3-phosphate dehydrogenase [NAD(+)], cytoplasmic (GPD1, P21695); 1-Acyl-sn-glycerol-3-phosphate acyltransferase epsilon (AGPAT5, Q9NUQ2); Phosphatidate cytidylyltransferase 2 (CDS2, O95674); CDP-diacylglycerol--glycerol-3-phosphate 3-phosphatidyltransferase, mitochondrial (PGS1, Q32NB8); Phosphatidylglycerophosphatase and protein-tyrosine phosphatase 1 (PTPMT1, Q8WUK0); Cardiolipin synthase (CRLS1, Q9UJA2); Glycerol-3-phosphate acyltransferase

Genes in the diagram
GPAM

Metabolites
CDP-DG(i-24:0/i-24:0); Coenzyme A; Cytidine monophosphate; Cytidine triphosphate; Dihydroxyacetone phosphate; Glycerol 3-phosphate; Hydrogen Ion; Isononadecanoyl-CoA; LysoPA(15:0/0:0); NAD; NADH; Pentadecanoyl-CoA; PG(16:0/16:0); PGP(15:0/i-19:0); Phosphate; Pyrophosphate; Water

Summary
Cardiolipin (CL) is an important component of the inner mitochondrial membrane where it constitutes about 20% of the total lipid composition. It is essential for the optimal function of numerous enzymes that are involved in mitochondrial energy metabolism (Wikipedia). Cardiolipin biosynthesis occurs mainly in the mitochondria, but there also exists an alternative synthesis route for CDP-diacylglycerol that takes place in the endoplasmic reticulum. This second route may supplement this pathway. All membrane-localized enzymes are coloured dark green in the image. First, dihydroxyacetone phosphate (or glycerone phosphate) from glycolysis is used by the cytosolic enzyme glycerol-3-phosphate dehydrogenase [NAD(+)] to synthesize sn-glycerol 3-phosphate. Second, the mitochondrial outer membrane enzyme glycerol-3-phosphate acyltransferase esterifies an acyl-group to the sn-1 position of sn-glycerol 3-phosphate to form 1-acyl-sn-glycerol 3-phosphate (lysophosphatidic acid or LPA). Third, the enzyme 1-acyl-sn-glycerol-3-phosphate acyltransferase converts LPA into phosphatidic acid (PA or 1,2-diacyl-sn-glycerol 3-phosphate) by esterifying an acyl-group to the sn-2 position of the glycerol backbone. PA is then transferred to the inner mitochondrial membrane to continue cardiolipin synthesis. Fourth, magnesium-dependent phosphatidate cytidylyltransferase catalyzes the conversion of PA into CDP-diacylglycerol. Fifth, CDP-diacylglycerol--glycerol-3-phosphate 3-phosphatidyltransferase synthesizes phosphatidylglycerophosphate (PGP). Sixth, phosphatidylglycerophosphatase and protein-tyrosine phosphatase dephosphorylates PGP to form phosphatidylglycerol (PG). Last, cardiolipin synthase catalyzes the synthesis of cardiolipin by transferring a phosphatidyl group from a second CDP-diacylglycerol to PG. It requires a divalent metal cation cofactor.

References
PMID 16678169, PMID 21173190, PMID 22409430, PMID 18238778, PMID 24549054, PMID 7772607, PMID 14702039, PMID 17974005